Reactions with no subsystem in Bacillus timonensis MM10403188
Subsystem of EMBL GEMs Bacillus timonensis MM10403188, a genome-scale metabolic model of Bacillus timonensis MM10403188. It holds 17 reactions and 15 genes.

1. Cysteine transaminase irreversible (CYSTAi), EC 2.6.1.3
   L-Glutamate + Mercaptopyruvate -> 2-Oxoglutarate + L-Cysteine  (cytosol)

2. SCYSSL (SCYSSL_1)
   2 Reduced glutathione + S-Sulfo-L-cysteine <-> L-Cysteine + Oxidized glutathione + H+ + Sulfite  (cytosol)

3. Biomass reaction (Growth)
   0.000215957 10-Formyltetrahydrofolate + 0.497466 L-Alanine + 0.000215957 S-Adenosyl-L-methionine + 0.286451 L-Arginine + 0.233442 L-Asparagine + 0.233442 L-Aspartate + 52.4155 ATP + 0.00504062 Calcium + 0.00504062 Chloride + 0.000557809 CoA + 9.68419e-05 Co2+ + 0.129292 CTP + 0.000686609 Cu2+ + 0.0886878 L-Cysteine + 0.0253397 DATP + 0.0261638 DCTP + 0.0261638 DGTP + 0.0253397 DTTP + 0.000215957 FAD + 0.00650293 Fe2+ + 0.00756142 Fe3+ + 0.254849 L-Glutamine + 0.254849 L-Glutamate + 0.59329 Glycine + 0.208303 GTP + 47.0666 H2O + 0.0917461 L-Histidine + 0.281354 L-Isoleucine + 0.189029 Potassium + 0.436303 L-Leucine + 0.332324 L-Lysine + 0.148832 L-Methionine + 0.00840103 Magnesium + 0.000215957 5,10-Methylenetetrahydrofolate + 0.000669178 Mn2+ + 9.68419e-05 Menaquinol 8 + 0.00177318 NAD+ + 0.000432883 NADP+ + 0.179414 L-Phenylalanine + 0.214074 L-Proline + 0.000215957 Pyridoxal 5'-phosphate + 0.000215957 Riboflavin + 0.208977 L-Serine + 0.004201 Sulfate + 0.000215957 5,6,7,8-Tetrahydrofolate + 0.000215957 Thiamine diphosphate + 0.245675 L-Threonine + 0.0550478 L-Tryptophan + 0.133541 L-Tyrosine + 0.0968419 Undecaprenyl-diphospho-N-acetylmuramoyl-(N-acetylglucosamine)-L-ala-D-glu-meso-2,6-diaminopimeloyl-D-ala-D-ala + 0.139553 UTP + 0.409798 L-Valine + 0.000330231 Zinc -> 52.2462 ADP + 52.2462 H+ + 52.242 Phosphate + 0.749462 Diphosphate  (cytosol)

4. 3 hydroxyacyl CoA dehydratase  3 hydroxydodecanoyl CoA (ECOAH5_2)
   (S)-3-Hydroxydodecanoyl-CoA <-> H2O + Trans Dodec 2 enoyl CoA  (cytosol)
   Genes: WP_010283483.1 or WP_010678353.1

5. NAD(P)H-flavin oxidoreductase (FLDO), EC 1.5.1.39
   Reduced FMN + NADP+ -> FMN + H+ + NADPH  (cytosol)
   Genes: WP_010676829.1

6. Glutathione peroxidase (GTHPe_1)
   Oxidized glutathione + 2 H2O <-> 2 Reduced glutathione + Hydrogen peroxide  (extracellular space)
   Genes: WP_010676687.1

7. 3 hydroxyacyl CoA dehydrogenase  acetoacetyl CoA (HACD1_2)
   Acetoacetyl-CoA + H+ + NADH <-> NAD+ + S 3 Hydroxybutyryl CoA  (cytosol)
   Genes: WP_010676465.1 or WP_010677233.1

8. 3 hydroxyacyl CoA dehydratase  3 hydroxybutanoyl CoA (ECOAH1_2)
   S 3 Hydroxybutyryl CoA <-> Crotonoyl-CoA + H2O  (cytosol)
   Genes: WP_010283483.1 or WP_010678353.1

9. IMP cyclohydrolase (ICH), EC 3.5.4.10
   5-Formamido-1-(5-phospho-D-ribosyl)imidazole-4-carboxamide -> H2O + IMP  (cytosol)
   Genes: WP_010678032.1

10. Methylmalonate semialdehyde dehydrogenase (MMSAD1_1)
   CoA + NAD+ + 2R 2 Methyl 3 oxopropanoate -> CO2 + NADH + Propanoyl-CoA  (cytosol)
   Genes: WP_010283199.1

11. Nicotinate phosphoribosyltransferase (NCTPPRT)
   Nicotinate D-ribonucleotide + Diphosphate <-> H+ + Nicotinate + 5-Phospho-alpha-D-ribose 1-diphosphate  (cytosol)
   Genes: WP_010281917.1

12. Phosphoglycerate kinase (PGK_1)
   3-Phospho-D-glyceroyl phosphate + ADP <-> 3-Phospho-D-glycerate + ATP  (cytosol)
   Genes: WP_010676553.1

13. Phosphoglycerate mutase (PGM_1), EC 5.4.2.12
   3-Phospho-D-glycerate <-> D-Glycerate 2-phosphate  (cytosol)
   Genes: WP_010676551.1 or WP_010676698.1

14. Cystathionine g lyase (CYSTGL_1)
   H2O + L Cystathionine -> 2-Oxobutanoate + L-Cysteine + Ammonium  (cytosol)
   Genes: WP_010678215.1

15. Cystathionine b lyase (CYSTL_1)
   H2O + L Cystathionine -> L-Homocysteine + Ammonium + Pyruvate  (cytosol)
   Genes: WP_010284735.1

16. Cystathionine b synthase (CYSTS_2)
   L-Homocysteine + L-Serine -> H2O + L Cystathionine  (cytosol)
   Genes: WP_010678216.1

17. Pyruvate synthase (POR_2)
   CoA + Pyruvate + Ferredoxin (oxidized form 4:2) <-> Acetyl-CoA + CO2 + H+ + Ferredoxin (reduced form 4:2)  (cytosol)

Genes: WP_010678215.1, WP_010284735.1, WP_010678216.1, WP_010283483.1, WP_010678353.1, WP_010676829.1, WP_010676687.1, WP_010676465.1, WP_010677233.1, WP_010678032.1, WP_010283199.1, WP_010281917.1, WP_010676553.1, WP_010676551.1, WP_010676698.1